One subsystem of 2775506928_genes (wtscott31/megasphaera-mjr8396c-gem), a genome-scale metabolic model of an organism or community that the file does not name: 8 reactions and 1 gene.

- 2 H2O + H+ + 4-Amino-4-cyanobutanoic acid → NH3 + L-Glutamate in the cytosol. gamma-Amino-gamma-cyanobutanoate aminohydrolase (EC 3.5.5.1), encoded by 2776382637.
- 2 H2O + 3-Indoleacetonitrile → NH3 + Indoleacetate in the cytosol. 3-Indoleacetonitrile aminohydrolase (EC 3.5.5.1), encoded by 2776382637.
- 2 H2O + H+ + alpha-Aminopropiononitrile ⇌ NH3 + Alanine in the cytosol. alpha-Aminopropiononitrile aminohydrolase (EC 3.5.5.1), encoded by 2776382637.
- 2 H2O + Cyanobenzene → NH3 + Benzoate in the cytosol. Nitrile aminohydrolase (EC 3.5.5.1), encoded by 2776382637.
- 2 H2O + H+ + Benzyl cyanide → NH3 + PACT in the cytosol. phenylacetonitrile aminohydrolase (EC 3.5.5.1), encoded by 2776382637.
- 2 H2O + H+ + alpha-Aminopropiononitrile ⇌ NH3 + L-Alanine in the cytosol. alpha-Aminopropiononitrile aminohydrolase (EC 3.5.5.1), encoded by 2776382637.
- 2 H2O + H+ + 4-Amino-4-cyanobutanoic acid ⇌ NH3 + D-Glutamate in the cytosol. gamma-Amino-gamma-cyanobutanoate aminohydrolase (EC 3.5.5.1), encoded by 2776382637.
- 2 H2O + H+ + alpha-Aminopropiononitrile ⇌ NH3 + D-Alanine in the cytosol. alpha-Aminopropiononitrile aminohydrolase (EC 3.5.5.1), encoded by 2776382637.

Subsystem: indole-3-acetate biosynthesis V (bacteria and fungi)